One subsystem of AGORA 1.03 Prevotella disiens FB035-09AN, a genome-scale metabolic model of Prevotella disiens FB035-09AN: 10 reactions and 8 genes.

1. Acetoacetyl Coenzyme A:Acetate Coa-Transferase, EC 6.2.1.16
   acetoacetate + ATP + CoA -> Acetoacetyl-CoA + AMP + Diphosphate  (cytosol)
   Genes: g.3459.peg.959 or g.3459.peg.34

2. 2-Methylisocitrate Dehydratase, EC 4.2.1.99
   (Z)-but-2-ene-1,2,3-tricarboxylate + H2O <-> (2S,3R)-3-hydroxybutane-1,2,3-tricarboxylate  (cytosol)
   Genes: g.3459.peg.534

3. Methylmalonyl-CoA mutase
   Succinyl-CoA <-> (R)-methylmalonyl-CoA(5-)  (cytosol)

4. methylmalonyl-CoA epimerase, EC 5.1.99.1
   (R)-methylmalonyl-CoA(5-) <-> (S)-methylmalonyl-CoA(5-)  (cytosol)

5. S 2 Methyl 3 oxopropanoyl CoA pyruvate carboxyltransferase
   (S)-methylmalonyl-CoA(5-) + pyruvate <-> Oxaloacetate + Propanoyl-CoA  (cytosol)
   Genes: g.3459.peg.493

6. Malonyl CoA pyruvate carboxytransferase
   Malonyl-CoA + pyruvate <-> Acetyl-CoA + Oxaloacetate  (cytosol)
   Genes: g.3459.peg.493

7. Phosphate acetyltransferase, EC 2.3.1.222, 2.3.1.8
   phosphate + Propanoyl-CoA -> CoA + Propanoyl phosphate  (cytosol)
   Genes: g.3459.peg.2015

8. Propionate kinase, EC 2.7.2.15
   ADP + Propanoyl phosphate <-> ATP + propionate  (cytosol)
   Genes: g.3459.peg.2682

9. 3-Oxopropanoate:NADP+ oxidoreductase (decarboxylating, CoA-acetylating)
   CoA + 3-oxopropanoate + NADP+ <-> H+ + Malonyl-CoA + NADPH  (cytosol)
   Genes: g.3459.peg.458

10. 2-Oxobutanoate formate lyase, EC 2.3.1, 2.3.1.54
   2-Oxobutanoate + CoA -> Formate + Propanoyl-CoA  (cytosol)
   Genes: g.3459.peg.1375

Subsystem: Propanoate metabolism